One subsystem of iMS837_LA_annotated (SBGlab/GEM-Synechococcus-elongatus-PCC-7942-iMS837), a genome-scale metabolic model of Synechococcus elongatus PCC 7942 = FACHB-805: 4 reactions and 1 gene.
The model file names no subsystems; reactions are grouped by the subsystem or pathway that their identifiers have in BiGG, VMH, KEGG or MetaCyc, so a group may be only a fragment of its pathway.

1. fatty acid CoA ligase tetradecanoate
   ATP + CoA + tetradecanoate n C140 => AMP + Diphosphate + Tetradecanoyl CoA n C140CoA  (cytosol)
   Genes: Synpcc7942_0918

2. C160 fatty acid activation
   ATP + CoA + Hexadecanoate n C160 => AMP + Palmitoyl CoA n C160CoA + Diphosphate  (cytosol)
   Genes: Synpcc7942_0918

3. C180 fatty acid activation
   ATP + CoA + Octadecanoate (n-C18:0) => AMP + Diphosphate + Stearoyl CoA n C180CoA  (cytosol)
   Genes: Synpcc7942_0918

4. C181 fatty acid activation
   ATP + CoA + Oleoyl => AMP + Octadecenoyl CoA n C181CoA + Diphosphate  (cytosol)
   Genes: Synpcc7942_0918

Subsystem: Fatty acid synthesis